Glutathione metabolism in Campylobacter jejuni subsp jejuni 84 25
Subsystem of AGORA2 Campylobacter jejuni subsp jejuni 84 25, a genome-scale metabolic model of Campylobacter jejuni subsp jejuni 84 25, version 2.01. It holds 5 reactions and 4 genes.

1. Alanyl Aminopeptidase (Cys-Gly), EC 3.4.11.1, 3.4.11.2, 3.4.11.23, 3.4.13.-, 3.4.13.18
   L-cysteinylglycine + H2O → L-cysteine + Glycine  (cytosol)
   Genes: CJJ8425_RS08225 or CJJ8425_RS04480 or CJJ8425_RS04760

2. Gamma-Glutamylcysteine Synthetase, EC 6.3.2.2
   ATP + L-cysteine + L-glutamate → ADP + gamma-L-Glutamyl-L-cysteine + H+ + phosphate  (cytosol)

3. Glutathione Synthetase, EC 6.3.2.3
   ATP + gamma-L-Glutamyl-L-cysteine + Glycine → ADP + Reduced glutathione + H+ + phosphate  (cytosol)

4. Gamma-glutamyltransferase, EC 2.3.2.2
   L-cysteinylglycine + L-glutamate → Reduced glutathione + H2O  (cytosol)

5. trypanothione:hydroperoxide oxidoreductase
   N1,N8-Bis(glutathionyl)spermidine + Hydroperoxide ⇌ H2O + ROH + Trypanothione disulfide  (cytosol)
   Genes: WP_002854561.1